Thermoanaerobacter sp. X514 (ModelSEED/ProjectNotebooks): Fructose and mannose metabolism
Organism: Thermoanaerobacter sp. X514
5 reactions and 5 genes.
The model file names no subsystems; reactions are grouped by the subsystem or pathway that their identifiers have in BiGG, VMH, KEGG or MetaCyc, so a group may be only a fragment of its pathway.

reaction | equation | compartment | EC | gene rule | PMID
D-Fructose 1-phosphate D-glyceraldehyde-3-phosphate-lyase | D-fructose-1-phosphate <-> Glycerone-phosphate + D-Glyceraldehyde | cytosol | 4.1.2.13 | peg_1873 or peg_86 | -
ATP:D-fructose-1-phosphate 6-phosphotransferase | ATP + D-fructose-1-phosphate <-> ADP + D-fructose-1,6-bisphosphate | cytosol | 2.7.1.56 | peg_560 | -
D-Mannose 6-phosphate 1,6-phosphomutase | D-mannose-6-phosphate <-> D-Mannose1-phosphate | cytosol | 5.4.2.8 | peg_988 | -
GTP:alpha-D-mannose-1-phosphate guanylyltransferase | GTP + D-Mannose1-phosphate <-> PPi + GDP-mannose | cytosol | 2.7.7.13 | peg_988 | -
GDP:D-mannose-1-phosphate guanylyltransferase | GDP + D-Mannose1-phosphate <-> H+ + GDP-mannose + Phosphate | cytosol | 2.7.7.22 | peg_2217 | -